One subsystem of 546269.21 (emmamglass/ProbioticsAndWomensHealth), a genome-scale metabolic model of Filifactor alocis ATCC 35896: 63 reactions and 40 genes.
The model file names no subsystems; reactions are grouped by the subsystem or pathway that their identifiers have in BiGG, VMH, KEGG or MetaCyc, so a group may be only a fragment of its pathway.
Gene identifiers with a prefix, such as obj:EIO64_03180, appear to be sequence matches in KEGG and can belong to other species.

- dCMP + H2O => Deoxycytidine + Phosphate in the cytosol. 5'-Nucleotidase (Dcmp) (EC 3.1.3.-, 3.1.3.5), encoded by obj:EIO64_03180 or caqu:CAQU_08040 or bih:BIP78_1623 or piv:NCTC13079_01067 or pxl:BS614_10670.
- H2O + H+ + Deoxycytidine <=> NH3 + Deoxyuridine in the cytosol. Deoxycytidine aminohydrolase (EC 3.5.4.14, 3.5.4.5), encoded by faa:HMPREF0389_01014.
- Phosphate + Deoxyuridine <=> Uracil + deoxyribose-1-phosphate in the cytosol. deoxyuridine:orthophosphate 2-deoxy-D-ribosyltransferase (EC 2.4.2.1, 2.4.2.23, 2.4.2.3), encoded by faa:HMPREF0389_01007 or faa:HMPREF0389_01010.
- Uracil + PRPP => PPi + H+ + UMP in the cytosol. UMP diphosphorylase (EC 2.4.2.9), encoded by faa:HMPREF0389_00433 or faa:HMPREF0389_00448.
- H2O + UMP => Uridine + Phosphate in the cytosol. Rxnqt-4150 (EC 3.1.3.5), encoded by obj:EIO64_03180 or caqu:CAQU_08040 or bih:BIP78_1623 or piv:NCTC13079_01067 or pxl:BS614_10670.
- Phosphate + Uridine <=> Uracil + Ribose 1-phosphate in the cytosol. Uridine:Phosphate Alpha-D-Ribosyltransferase (EC 2.4.2.2, 2.4.2.3), encoded by faa:HMPREF0389_01010.
- Cytosine + Ribose 1-phosphate => Phosphate + Cytidine in the cytosol. Cytidine:orthophosphate alpha-D-ribosyltransferase (EC 2.4.2.2), encoded by faa:HMPREF0389_01010.
- H2O + H+ + Cytidine <=> NH3 + Uridine in the cytosol. Cytidine Deaminase (EC 3.5.4.5), encoded by faa:HMPREF0389_01014.
- ITP + Uridine <=> H+ + IDP + UMP in the cytosol. ITP:uridine 5'-phosphotransferase (EC 2.7.1.48), encoded by faa:HMPREF0389_00116.
- ITP + Cytidine <=> CMP + H+ + IDP in the cytosol. ITP:cytidine 5'-phosphotransferase (EC 2.7.1.48), encoded by faa:HMPREF0389_00116.
- ATP + H+ + UMP <=> UDP + ADP in the cytosol. Ump Kinase (EC 2.7.4.14, 2.7.4.22, 2.7.4.4), encoded by faa:HMPREF0389_00756 or faa:HMPREF0389_00107.
- Uridine + dUTP <=> H+ + UMP + dUDP in the cytosol. dUTP:uridine 5'-phosphotransferase (EC 2.7.1.48), encoded by faa:HMPREF0389_00116.
- dGTP + Uridine <=> H+ + UMP + dGDP in the cytosol. dGTP:uridine 5'-phosphotransferase (EC 2.7.1.48), encoded by faa:HMPREF0389_00116.
- GTP + Uridine <=> GDP + H+ + UMP in the cytosol. GTP:uridine 5'-phosphotransferase (EC 2.7.1.48), encoded by faa:HMPREF0389_00116.
- UTP + Uridine <=> UDP + H+ + UMP in the cytosol. UTP:uridine 5'-phosphotransferase (EC 2.7.1.48), encoded by faa:HMPREF0389_00116.
- Uridine + dCTP <=> H+ + UMP + dCDP in the cytosol. dCTP:uridine 5'-phosphotransferase (EC 2.7.1.48), encoded by faa:HMPREF0389_00116.
- Uridine + TTP <=> H+ + UMP + dTDP in the cytosol. dTTP:uridine 5'-phosphotransferase (EC 2.7.1.48), encoded by faa:HMPREF0389_00116.
- ATP + Uridine <=> ADP + H+ + UMP in the cytosol. ATP:uridine 5'-phosphotransferase (EC 2.7.1.48), encoded by faa:HMPREF0389_00116.
- dATP + Uridine <=> H+ + UMP + dADP in the cytosol. dATP:uridine 5'-phosphotransferase (EC 2.7.1.48), encoded by faa:HMPREF0389_00116.
- dATP + Cytidine <=> CMP + H+ + dADP in the cytosol. dATP:cytidine 5'-phosphotransferase (EC 2.7.1.48), encoded by faa:HMPREF0389_00116.
- ATP + H+ + dTMP <=> dTDP + ADP in the cytosol. Thymidylate Kinase (EC 2.7.4.12, 2.7.4.13, 2.7.4.9), encoded by faa:HMPREF0389_00587.
- TTP + Cytidine <=> CMP + H+ + dTDP in the cytosol. dTTP:cytidine 5'-phosphotransferase (EC 2.7.1.48), encoded by faa:HMPREF0389_00116.
- ATP + H+ + dCMP <=> dCDP + ADP in the cytosol. Cytidylate Kinase (EC 2.7.4.14, 2.7.4.25), encoded by faa:HMPREF0389_00756.
- CDP + trdrd <=> H2O + dCDP + trdox in the cytosol. 2'-Deoxycytidine diphosphate:oxidized-thioredoxin 2'-oxidoreductase (EC 1.17.4.1), encoded by faa:HMPREF0389_01621 or faa:HMPREF0389_01622 or hmi:soil367_17895.
- dCTP + Cytidine <=> CMP + H+ + dCDP in the cytosol. dCTP:cytidine 5'-phosphotransferase (EC 2.7.1.48), encoded by faa:HMPREF0389_00116.
- UDP + trdrd <=> dUDP + H2O + trdox in the cytosol. 2'-Deoxyuridine 5'-diphosphate:oxidized-thioredoxin (EC 1.17.4.1), encoded by faa:HMPREF0389_01621 or faa:HMPREF0389_01622 or hmi:soil367_17895.
- ATP + H+ + dUMP <=> ADP + dUDP in the cytosol. ATP:dUMP phosphotransferase (EC 2.7.4.4, 2.7.4.9), encoded by faa:HMPREF0389_00587.
- dUTP + Cytidine <=> CMP + H+ + dUDP in the cytosol. dUTP:cytidine 5'-phosphotransferase (EC 2.7.1.48), encoded by faa:HMPREF0389_00116.
- NADPH + H+ + trdox <=> NADP + trdrd in the cytosol. Thioredoxin Reductase (Nadph) (EC 1.6.4.5, 1.8.1.9), encoded by fll:EI427_00450 or faa:HMPREF0389_00608 or bts:Btus_0360 or elm:ELI_0642.
- dGTP + Cytidine <=> CMP + H+ + dGDP in the cytosol. dGTP:cytidine 5'-phosphotransferase (EC 2.7.1.48), encoded by faa:HMPREF0389_00116.
- UTP + Cytidine <=> UDP + CMP + H+ in the cytosol. UTP:cytidine 5'-phosphotransferase (EC 2.7.1.48), encoded by faa:HMPREF0389_00116.
- ATP + Cytidine <=> ADP + CMP + H+ in the cytosol. ATP:cytidine 5'-phosphotransferase (EC 2.7.1.-, 2.7.1.213, 2.7.1.48), encoded by faa:HMPREF0389_00116.
- GTP + Cytidine <=> GDP + CMP + H+ in the cytosol. GTP:cytidine 5'-phosphotransferase (EC 2.7.1.-, 2.7.1.48), encoded by faa:HMPREF0389_00116.
- Phosphate + Thymidine <=> Thymine + deoxyribose-1-phosphate in the cytosol. Thymidine:Phosphate Deoxy-Alpha-D-Ribosyltransferase (EC 2.4.2.2, 2.4.2.4), encoded by faa:HMPREF0389_01010.
- 5-Methylcytosine + H2O + H+ <=> Thymine + NH3 in the cytosol. 5-Methylcytosine aminohydrolase (EC 3.5.4.1), encoded by loki:Lokiarch_40350.
- ATP + Deoxyuridine <=> ADP + H+ + dUMP in the cytosol. ATP:deoxyuridine 5'-phosphotransferase (EC 2.7.1.21), encoded by faa:HMPREF0389_01526.
- dUMP + H2O => Deoxyuridine + Phosphate in the cytosol. 5'-Nucleotidase (Dump) (EC 3.1.3.5), encoded by obj:EIO64_03180 or caqu:CAQU_08040 or bih:BIP78_1623 or piv:NCTC13079_01067 or pxl:BS614_10670.
- 5-10-Methylenetetrahydrofolate + dUMP => dTMP + Dihydrofolate in the cytosol. 5,10-Methylenetetrahydrofolate:dUMP C-methyltransferase (EC 2.1.1.45), encoded by faa:HMPREF0389_01115.
- dTMP + H2O => Thymidine + Phosphate in the cytosol. 5'-nucleotidase (dTMP) (EC 3.1.3.35, 3.1.3.5), encoded by obj:EIO64_03180 or caqu:CAQU_08040 or bih:BIP78_1623 or piv:NCTC13079_01067 or pxl:BS614_10670.
- Thymidine + ATP <=> dTMP + ADP + H+ in the cytosol. ATP:thymidine 5'-phosphotransferase (EC 2.7.1.21), encoded by faa:HMPREF0389_01526.
- CMP + H2O => Cytidine + Phosphate in the cytosol. Cytidine-5'-Monophosphate Phosphohydrolase (EC 3.1.3.5, 3.1.3.91), encoded by obj:EIO64_03180 or caqu:CAQU_08040 or bih:BIP78_1623 or piv:NCTC13079_01067 or pxl:BS614_10670.
- ATP + CMP + H+ <=> CDP + ADP in the cytosol. Cytidylate Kinase (EC 2.7.4.14, 2.7.4.25), encoded by faa:HMPREF0389_00756.
- (2Z)-3-(carbamoylamino)prop-2-eneperoxoic acid + H2O <=> (2Z)-3-aminoprop-2-eneperoxoic acid + Carbamate + H+ in the cytosol. (Z)-3-ureidoacrylate-peracid amidohydrolase (EC 3.5.1.-, 3.5.1.110), encoded by gry:D7I44_01285 or rli:RLO149_c021030 or smd:Smed_5346.
- (2Z)-3-(carbamoylamino)prop-2-enoate + H2O => (2Z)-3-aminoprop-2-enoate + H+ + Carbamate in the cytosol. Ureidoacrylate Amidohydrolase (EC 3.5.1.110), encoded by gry:D7I44_01285 or rli:RLO149_c021030 or smd:Smed_5346.
- dCTP + H2O + H+ <=> NH3 + dUTP in the cytosol. Dctp Deaminase (EC 3.5.4.13), encoded by faa:HMPREF0389_00105.
- dUTP + H2O => PPi + 2 H+ + dUMP in the cytosol. Dutp Pyrophosphatase (EC 3.6.1.19, 3.6.1.23), encoded by cst:CLOST_0588 or faa:HMPREF0389_00451.
- Orotidylic acid + PPi + H+ <=> PRPP + Orotate in the cytosol. OPRT (EC 2.4.2.10), encoded by faa:HMPREF0389_00786.
- S-Dihydroorotate + NAD <=> Orotate + NADH + H+ in the cytosol. (S)-Dihydroorotate:Nad+ Oxidoreductase (EC 1.3.1.14, 1.3.3.2), encoded by tsu:Tresu_2513 or faa:HMPREF0389_00787.
- H2O + 2 ATP + L-Glutamine + H2CO3 => 2 ADP + Phosphate + L-Glutamate + 2 H+ + Carbamoylphosphate in the cytosol. CARBPSYN-RXN (EC 6.3.5.5), encoded by haxi:HAALTHF_04080n or pacc:PAC1_05255.
- L-Aspartate + Carbamoylphosphate => Phosphate + H+ + N-Carbamoyl-L-aspartate in the cytosol. ASPCARBTRANS-RXN (EC 2.1.3.2), encoded by faa:HMPREF0389_00791.
- N-Carbamoyl-L-aspartate + H+ <=> H2O + S-Dihydroorotate in the cytosol. Dihydroorotase (EC 3.5.2.3), encoded by faa:HMPREF0389_00790.
- H+ + Orotidylic acid => CO2 + UMP in the cytosol. ODCase (EC 4.1.1.23), encoded by faa:HMPREF0389_00789.
- 2',3'-Cyclic UMP + H2O <=> 3'-UMP + H+ in the cytosol. 2',3'-Cyclic UMP 3'-nucleotidohydrolase (EC 3.1.4.16), encoded by pxl:BS614_10670.
- H2O + 3'-UMP => Phosphate + Uridine in the cytosol. 3'-nucleotidase (3'-UMP) (EC 3.1.3.6), encoded by pxl:BS614_10670.
- 2',3'-Cyclic CMP + H2O <=> 3'-CMP + H+ in the cytosol. 2',3'-Cyclic CMP 3'-nucleotidohydrolase (EC 3.1.4.16), encoded by pxl:BS614_10670.
- H2O + 3'-CMP => Phosphate + Cytidine in the cytosol. 3'-nucleotidase (3'-cMP) (EC 3.1.3.6), encoded by pxl:BS614_10670.
- H2O + UDP-glucose => 2 H+ + Glucose-1-phosphate + UMP in the cytosol. Udpglucose Pyrophosphohydrolase (EC 3.6.1.45, 3.6.1.8, 3.6.1.9), encoded by arf:AR1Y2_0359.
- H2O + H+ + Cytosine => NH3 + Uracil in the cytosol. Cytosine aminohydrolase (EC 3.5.4.1), encoded by loki:Lokiarch_40350.
- H2O + CTP + H+ <=> UTP + NH3 in the cytosol. CTP aminohydrolase (EC 3.5.4.13), encoded by faa:HMPREF0389_00105.
- H2O + ATP + L-Glutamine + UTP => ADP + Phosphate + L-Glutamate + CTP + 2 H+ in the cytosol. CTP synthase (EC 6.3.4.2), encoded by faa:HMPREF0389_01131.
- CTP + H2O => PPi + CMP + 2 H+ in the cytosol. Ctp Diphosphohydrolase (Diphosphate-Forming) (EC 3.6.1.-, 3.6.1.65, 3.6.1.8), encoded by arf:AR1Y2_0359.
- ATP + NH3 + UTP => ADP + Phosphate + CTP + 2 H+ in the cytosol. Utp:Ammonia Ligase (Adp-Forming) (EC 6.3.4.2), encoded by faa:HMPREF0389_01131.
- H2O + UTP => PPi + 2 H+ + UMP in the cytosol. Uridine triphosphate pyrophosphohydrolase (EC 3.6.1.19, 3.6.1.8), encoded by arf:AR1Y2_0359.

Genes: faa:HMPREF0389_00433, faa:HMPREF0389_00448, obj:EIO64_03180, caqu:CAQU_08040, bih:BIP78_1623, piv:NCTC13079_01067, pxl:BS614_10670, tsu:Tresu_2513, faa:HMPREF0389_00787, faa:HMPREF0389_01115, faa:HMPREF0389_00756, faa:HMPREF0389_00107, cst:CLOST_0588, faa:HMPREF0389_00451, faa:HMPREF0389_01621, faa:HMPREF0389_01622, hmi:soil367_17895, gry:D7I44_01285, rli:RLO149_c021030, smd:Smed_5346, faa:HMPREF0389_00790, faa:HMPREF0389_00105, faa:HMPREF0389_01007, faa:HMPREF0389_01010, faa:HMPREF0389_00786, faa:HMPREF0389_01131, haxi:HAALTHF_04080n, pacc:PAC1_05255, fll:EI427_00450, faa:HMPREF0389_00608, bts:Btus_0360, elm:ELI_0642, faa:HMPREF0389_00587, faa:HMPREF0389_00791, faa:HMPREF0389_01014, faa:HMPREF0389_00116, faa:HMPREF0389_00789, arf:AR1Y2_0359, loki:Lokiarch_40350, faa:HMPREF0389_01526

Subsystem: Pyrimidine metabolism